One subsystem of AGORA2 Escherichia coli DEC10C, a genome-scale metabolic model of Escherichia coli DEC10C, version 2.01: 3 reactions and 2 genes.

1. 3-Hydroxy-OPC4-CoA :NAD+ Oxidoreductase
   3-Hydroxy-OPC4-CoA + NAD+ <-> 3-Oxo-OPC4-CoA + H+ + NADH  (cytosol)
   Genes: BD55_RS02505 or BD55_RS17955

2. 3-Hydroxy-OPC6-CoA:NAD+ Oxidoreductase
   3-Hydroxy-OPC6-CoA + NAD+ <-> 3-Oxo-OPC6-CoA + H+ + NADH  (cytosol)
   Genes: BD55_RS17955 or BD55_RS02505

3. 3-Hydroxy-OPC8-CoA:NAD+ Oxidoreductase
   3-Hydroxy-OPC8-CoA + NAD+ <-> 3-Oxo-OPC8-CoA + H+ + NADH  (cytosol)
   Genes: BD55_RS17955 or BD55_RS02505

Subsystem: Fatty acid biosynthesis